One subsystem of Gut microbiome atlas model msp_0698, a genome-scale metabolic model of Faecalitalea cylindroides (metagenomic species pangenome msp_0698): 3 reactions.
The model file names no subsystems; reactions are grouped by the subsystem or pathway that their identifiers have in BiGG, VMH, KEGG or MetaCyc, so a group may be only a fragment of its pathway.

1. Selenomethionine methanethiol-lyase (deaminating), EC 4.4.1.11
   H2O + Selenomethionine <=> NH3 + 2-Oxobutyrate + Methaneselenol  (cytosol)

2. Selenocystathionine L-homocysteine-lyase (deaminating), EC 4.4.1.8
   H2O + Selenocystathionine => NH3 + Pyruvate + Selenohomocysteine  (cytosol)

3. Hydrogen selenide:NADP+ oxidoreductase, EC 1.8.1.-
   3 NADPH + 3 H+ + Selenite => 3 H2O + 3 NADP + Selenide  (cytosol)

Subsystem: Selenocompound metabolism